One subsystem of AGORA2 Escherichia coli EPEC C342 62, a genome-scale metabolic model of Escherichia coli EPEC C342 62, version 2.01: 28 reactions and 39 genes.

reaction | equation | compartment | EC | gene rule | PMID
homoserine O-succinyltransferase | L-homoserine + Succinyl-CoA => CoA + O-Succinyl-L-homoserine | cytosol | 2.3.1.46 | 766166.3.4927.peg | -
O-succinylhomoserine lyase reversible | L-cysteine + O-Succinyl-L-homoserine <=> L-cystathionine + H+ + Succinate | cytosol | 4.2.99.9 | BE74_RS01935 or WP_001298967.1 | -
cystathionine b-lyase | L-cystathionine + H2O => L-homocysteine + Ammonium + Pyruvate | cytosol | 4.4.1.8 | 766166.3.3898_18.peg | -
Cystathionine Beta-Synthase | L-homocysteine + L-serine => L-cystathionine + H2O | cytosol | 4.2.1.22 | 766166.3.2968_5.peg or 766166.3.2969_5.peg or 766166.3.2975_7.peg | -
Methionine Synthase | 5-Methyltetrahydrofolate + L-homocysteine => H+ + L-methionine + 5,6,7,8-Tetrahydrofolate | cytosol | 2.1.1.13 | 766166.3.4935.peg | -
Methionine Adenosyltransferase | ATP + H2O + L-methionine => S-Adenosyl-L-methionine + phosphate + Diphosphate | cytosol | 2.5.1.6 | BE74_RS06975 | -
Methyltransferase | 5 Methyltetrahydropteroyltri L glutamate + S-Adenosyl-L-homocysteine + H+ <=> S-Adenosyl-L-methionine + Tetrahydropteroyltri L glutamate | cytosol | 2.1.1.- | BE74_RS02525 | -
S-adenosyl-L-methionine:(S)-coclaurine-N-methyltransferase | S-Adenosyl-L-methionine + (S)-Coclaurine <=> S-Adenosyl-L-homocysteine + H+ + (S)-N-Methylcoclaurine | cytosol | - | BE74_RS14455 or WP_001286554.1 | -
S-adenosylhomocysteine nucleosidase reversible | S-Adenosyl-L-homocysteine + H2O <=> Adenine + S-Ribosyl-L-homocysteine | cytosol | 3.2.2.9 | BE74_RS21900 and BE74_RS21900 | -
S-ribosylhomocysteine cleavage enzyme | S-Ribosyl-L-homocysteine => 4,5-dihydroxy-2,3-pentanedione + L-homocysteine | cytosol | 4.4.1.21 | WP_001130210.1 or BE74_RS08410 | -
5 methyltetrahydropteroyltriglutamate homocysteine S methyltransferase | 5 Methyltetrahydropteroyltri L glutamate + L-homocysteine => L-methionine + Tetrahydropteroyltri L glutamate | cytosol | 2.1.1.14 | 766166.3.4744_18.peg | -
methionine g lyase | H2O + L-methionine => 2-Oxobutanoate + Methanethiol + Ammonium | cytosol | 4.4.1.11 | BE74_RS12545 | -
O-succinylhomoserine lyase (elimination), reversible | H2O + O-Succinyl-L-homoserine <=> 2-Oxobutanoate + H+ + Ammonium + Succinate | cytosol | 4.2.99.9 | WP_001298967.1 or BE74_RS01935 | -
L-methionine methanethiol-lyase | L-methionine <=> 2-Aminobut-2-enoate + Methanethiol | cytosol | - | BE74_RS12545 | -
L-methionine-S-oxide reductase, reversible | L-Methionine Sulfoxide + Reduced thioredoxin <=> H2O + L-methionine + Oxidized thioredoxin | cytosol | 1.8.4.13, 1.8.4.14 | BE74_RS00395 | -
cysteine synthase (Thiosulfate) | O-Acetyl-L-serine + Reduced thioredoxin + thiosulfate(2-) <=> Acetate + L-cysteine + H+ + Sulfite + Oxidized thioredoxin | cytosol | 2.5.1.47 | - | -
Cysteine Desulfhydrase | L-cysteine + H2O => Hydrogen sulfide + Ammonium + Pyruvate | cytosol | 4.4.1.1 | WP_001295517.1 or BE74_RS06440 | -
cysteine synthase | O-Acetyl-L-serine + Hydrogen sulfide => Acetate + L-cysteine + H+ | cytosol | 2.5.1.47 | 766166.3.2968_5.peg or 766166.3.2969_5.peg or 766166.3.2975_7.peg | -
Cysteine Transaminase | 2-Oxoglutarate + L-cysteine <=> L-glutamate + 3-mercaptopyruvate | cytosol | 2.6.1.1, 2.6.1.3 | WP_000612044.1 | -
2-keto-4-methylthiobutyrate transamination | 2-keto-4-methylthiobutyrate + L-glutamate => 2-Oxoglutarate + L-methionine | cytosol | 2.6.1.5, 2.6.1.57 | BE74_RS19750 | -
3-Mercaptopyruvate:Cyanide Sulfurtransferase | 3-mercaptopyruvate + Sulfite => Pyruvate + thiosulfate(2-) | cytosol | 2.8.1.2 | BE74_RS18615 or WP_000951213.1 | -
3-sulfolactate bisulfite-lyase | 3-Sulfolactate <=> H+ + Pyruvate + Sulfite | cytosol | - | WP_001237796.1 or BE74_RS13980 | -
3-Mercaptolactate:NAD+ Oxidoreductase | 3-Mercaptolactate + NAD+ <=> H+ + 3-mercaptopyruvate + NADH | cytosol | 1.1.1.27 | BE74_RS03580 | -
3-Mercaptopyruvate Sulfurtransferase | hydrogen cyanide + 3-mercaptopyruvate => H+ + Pyruvate + thiocyanate | cytosol | 2.8.1.2 | BE74_RS18615 or WP_000951213.1 | -
O-Acetyl-L-homoserine succinate-lyase (adding cysteine) | O-Acetyl-L-homoserine + L-cysteine => Acetate + L-cystathionine + H+ | cytosol | 2.5.1.48 | 766166.3.4862.peg | -
RE3009C | Phosphoadenosine phosphosulfate + Reduced thioredoxin => 2 H+ + adenosine 3,5-bismonophosphate(4-) + Sulfite + Oxidized thioredoxin | cytosol | - | (BE74_RS07990 and unknown gene) or (WP_000534648.1 or WP_000526490.1) | -
Serine acetyltransferase (EC 2.3.1.30) | Acetyl-CoA + L-serine => O-Acetyl-L-serine + CoA | cytosol | 2.3.1.30 | 766166.3.1732_1.peg or 766166.3.4526_1.peg or 766166.3.543_4.peg | -
L-Serine Ammonia-Lyase Ec:4.3.1.17 | L-serine => Ammonium + Pyruvate | cytosol | 4.3.1.17 | WP_000624297.1 or WP_000622115.1 or ((BE74_RS13220 or BE74_RS05965 or BE74_RS07810) and (BE74_RS07810 or BE74_RS05965 or BE74_RS13220)) | -

Genes: BE74_RS02525, BE74_RS21900, BE74_RS14455, WP_001286554.1, WP_001295517.1, BE74_RS06440, 766166.3.2968_5.peg, 766166.3.2969_5.peg, 766166.3.2975_7.peg, WP_000612044.1, 766166.3.3898_18.peg, BE74_RS18615, WP_000951213.1, 766166.3.4927.peg, BE74_RS03580, BE74_RS06975, 766166.3.4862.peg, BE74_RS12545, 766166.3.4935.peg, BE74_RS00395, 766166.3.4744_18.peg, BE74_RS07990, WP_000534648.1, WP_000526490.1, WP_001130210.1, BE74_RS08410, 766166.3.1732_1.peg, 766166.3.4526_1.peg, 766166.3.543_4.peg, BE74_RS01935, WP_001298967.1, WP_001237796.1, BE74_RS13980, BE74_RS19750, WP_000624297.1, WP_000622115.1, BE74_RS13220, BE74_RS05965, BE74_RS07810

Subsystem: Methionine and cysteine metabolism